Cardiolipin Biosynthesis CL(14:0/15:1(11Z)/16:0/25:1(9Z)) (SMP0007969, PW008827)

Organism: Saccharomyces cerevisiae
Category: Metabolite Pathway / Metabolic

Description:
The biosynthesis of cardiolipin (CL) begins in the endoplasmic reticulum. Glycerone phosphate interacts with an NADPH resulting in the release of NADP and glycerol 3-phosphate. Glycerol 3-phosphate reacts with glycerol-3-phosphate O-acyltransferase resulting in the release of 1-acyl-sn-glycerol 3-phosphate (lysophosphatidic acid or LysoPA). The resulting compound reacts with an acyl-CoA via lysophosphatidate acyltransferase, resulting in the release of a phosphatidic acid (PA or 1,2-diacyl-sn-glycerol 3-phosphate). Phosphatidic acid is transported to the mitochondrial outer membrane. Once in, it gets transported into the mitochondrial inner membrane. The phosphatidic acid reacts with cytidine triphosphate through a phosphatidate cytidyltransferase resulting in the release of a CDP-diacylglycerol (CDP-DG). The resulting compound reacts with a glycerol 3-phosphate through a CDP-diacylglycerol-glycerol-3-phosphate 3-phosphatidyltransferase resulting in the release of cytidine monophosphate and phosphatidylglycerophosphate (PGP). PGP reacts with phosphatidylglycerophosphatase GEP4 resulting in the release of phosphatidylglycerol (PG). PG reacts with a CDP-DG through a cardiolipin synthase resulting in the release of CL and cytidine monophosphate. Cardiolipin remodelling begins with the removal of an acyl chain to form 1-monolysocardiolipin (1-MLCL) via the lipase Cld1p. This is followed by the enzyme Taz1p transferring an acyl chain from a phospholipid (e.g. phosphatidylcholine) to reform cardiolipin.

Proteins:
Glycerol-3-phosphate O-acyltransferase 2 (GPT2, P36148); Glycerol-3-phosphate O-acyltransferase 1 (SCT1, P32784); acyl-CoA:lyso-phospholipid acyltransferase (ALE1, Q08548); Probable 1-acyl-sn-glycerol-3-phosphate acyltransferase (SLC1, P33333); Lipase 4 (TGL4, P36165); Lysophosphatidic acid:oleoyl-CoA acyltransferase 1 (LOA1, Q06508); Lipase 5 (TGL5, Q12043); CDP-diacylglycerol--glycerol-3-phosphate 3-phosphatidyltransferase (PGS1, P25578); Phosphatidate cytidylyltransferase, mitochondrial (TAM41, P53230); Phosphatidylglycerophosphatase GEP4, mitochondrial (GEP4, P38812); Protein UPS1, mitochondrial (UPS1, Q05776); Mitochondrial distribution and morphology protein 34 (MDM34, P53083); Phosphatidate cytidylyltransferase (CDS1, P38221); Mitochondrial distribution and morphology protein 35 (MDM35, O60200); Maintenance of mitochondrial morphology protein 1 (MMM1, P41800); Mitochondrial distribution and morphology protein 10 (MDM10, P18409); Mitochondrial distribution and morphology protein 12 (MDM12, Q92328); Cardiolipin synthase (CMP-forming) (CRD1, Q07560); lipase Cldp1 (CENPK1137D_3078, N1P9W4); transacylase Taz1p (CENPK1137D_1833, N1NWI7)

Metabolites:
(2E)-Hexadecenoyl-CoA; 1-MLCL(0:0/16:0/16:0/16:0); 1-palmitoylglycerol 3-phosphate; 2-MLCL(16:0/16:0/16:0/0:0); CDP-DG(14:0/15:1(11Z)); CDP-DG(16:0/25:1(9Z)); CL(14:0/15:1(11Z)/16:0/25:1(9Z)); Coenzyme A; Cytidine monophosphate; Cytidine triphosphate; Glycerol 3-phosphate; Glycerone phosphate; Hydrogen Ion; NADP; NADPH; PA(14:0/15:1(11Z)); PG(16:0/16:0); PGP(16:0/16:0); Palmityl-CoA; Phosphate; Pyrophosphate; Water

Reactions and transport:
1. Hydrogen Ion + Glycerone phosphate + NADPH => NADP + Glycerol 3-phosphate
2. (2E)-Hexadecenoyl-CoA + Glycerol 3-phosphate => Coenzyme A + 1-palmitoylglycerol 3-phosphate; enzyme: Glycerol-3-phosphate O-acyltransferase (GPT2, SCT1)
3. Palmityl-CoA + 1-palmitoylglycerol 3-phosphate => Coenzyme A + PA(14:0/15:1(11Z)); enzyme: oleoyl-CoA: lysophosphatidate acyltransferase (LOA1, ALE1, TGL4, SLC1, TGL5)
4. Transport: PA(14:0/15:1(11Z)) [Mitochondrial Outer Membrane] => PA(14:0/15:1(11Z)) [Inner Membrane]; transporter: Ups1/Mdm35p heterodimer (UPS1, MDM35)
5. Transport: PA(14:0/15:1(11Z)) [Endoplasmic Reticulum] => PA(14:0/15:1(11Z)) [Mitochondrial Outer Membrane]; transporter: ERMES COMPLEX (MMM1, MDM12, MDM10, MDM34)
6. Cytidine triphosphate + PA(14:0/15:1(11Z)) + Hydrogen Ion => CDP-DG(14:0/15:1(11Z)) + Pyrophosphate; enzyme: Phosphatidate cytidylyltransferase (CDS1, TAM41); EC 2.7.7.41
7. CDP-DG(14:0/15:1(11Z)) + Glycerol 3-phosphate => Cytidine monophosphate + PGP(16:0/16:0) + Hydrogen Ion; enzyme: CDP-diacylglycerol--glycerol-3-phosphate 3-phosphatidyltransferase (PGS1); EC 2.7.8.5
8. Water + PGP(16:0/16:0) => PG(16:0/16:0) + Phosphate; enzyme: Phosphatidylglycerophosphatase GEP4, mitochondrial (GEP4); EC 3.1.3.27
9. CDP-DG(16:0/25:1(9Z)) + PG(16:0/16:0) => Cytidine monophosphate + Hydrogen Ion + CL(14:0/15:1(11Z)/16:0/25:1(9Z)); enzyme: Cardiolipin synthase (CMP-forming) (CRD1); EC 2.7.8.41
10. CL(14:0/15:1(11Z)/16:0/25:1(9Z)) => CL(14:0/15:1(11Z)/16:0/25:1(9Z)) (the change is not specified)
11. CL(14:0/15:1(11Z)/16:0/25:1(9Z)) => 1-MLCL(0:0/16:0/16:0/16:0); enzyme: lipase Cldp1 (CENPK1137D_3078)
12. 1-MLCL(0:0/16:0/16:0/16:0) => 2-MLCL(16:0/16:0/16:0/0:0)
13. 2-MLCL(16:0/16:0/16:0/0:0) => 2-MLCL(16:0/16:0/16:0/0:0) (the change is not specified)
14. 2-MLCL(16:0/16:0/16:0/0:0) => CL(14:0/15:1(11Z)/16:0/25:1(9Z)); enzyme: transacylase Taz1p (CENPK1137D_1833)

References:
PMID 8196651, PMID 7961476, PMID 15210723, PMID 7476212, PMID 8789261, PMID 9169874, PMID 11544256, PMID 8196765, PMID 24374639, PMID 7608137, PMID 1332308, PMID 8972579, PMID 8203164